One subsystem of EMBL GEMs Barnesiella viscericola DSM 18177 C46 DSM 18177, a genome-scale metabolic model of Barnesiella viscericola DSM 18177 C46 DSM 18177: 9 reactions and 7 genes.
The model file names no subsystems; reactions are grouped by the subsystem or pathway that their identifiers have in BiGG, VMH, KEGG or MetaCyc, so a group may be only a fragment of its pathway.

1. Alkaline phosphatase  Dihydroneopterin, EC 3.1.3.1
   2-Amino-4-hydroxy-6-(erythro-1,2,3-trihydroxypropyl)dihydropteridine triphosphate + 3 H2O → Dihydroneopterin + 2 H+ + 3 Phosphate  (cytosol)
   Genes: BARVI_RS08975 [WP_025278915_1]

2. Formate-tetrahydrofolate ligase, EC 6.3.4.3
   ATP + Formate + 5,6,7,8-Tetrahydrofolate → 10-Formyltetrahydrofolate + ADP + Phosphate  (cytosol)
   Genes: folD [WP_025279491_1]

3. Methenyltetrahydrofolate cyclohydrolase, EC 3.5.4.9
   H2O + 5,10-Methenyltetrahydrofolate ⇌ 10-Formyltetrahydrofolate + H+  (cytosol)
   Genes: folD [WP_025279491_1]

4. Glycolaldehyde dehydrogenase, EC 1.2.1.21
   Glycolaldehyde + H2O + NAD+ → Glycolate + 2 H+ + NADH  (cytosol)
   Genes: WP_025277693.1

5. 2-amino-4-hydroxy-6-hydroxymethyldihydropteridine diphosphokinase
   ATP + 2 Amino 4 hydroxy 6 hydroxymethyl 7 8 dihydropteridine → AMP + H+ + 2 Amino 4 hydroxy 6 hydroxymethyl 7 8 dihydropteridine diphosphate  (cytosol)
   Genes: folK [WP_025278675_1] or folK [WP_025279348_1]

6. Dihydropteroate synthase, EC 2.5.1.15
   4-Aminobenzoate + 2 Amino 4 hydroxy 6 hydroxymethyl 7 8 dihydropteridine diphosphate → Dihydropteroate + Diphosphate  (cytosol)
   Genes: WP_025278225.1

7. Methylenetetrahydrofolate dehydrogenase (NADP), EC 1.5.1.5
   5,10-Methylenetetrahydrofolate + NADP+ ⇌ 5,10-Methenyltetrahydrofolate + NADPH  (cytosol)
   Genes: folD [WP_025279491_1]

8. Tetrahydrofolate aminomethyltransferase, EC 2.1.2.10
   H2O + 5,10-Methenyltetrahydrofolate → 5-Formyltetrahydrofolate + H+  (cytosol)
   Genes: glyA [WP_025279018_1]

9. 5 formethyltetrahydrofolate cyclo ligase, EC 6.3.3.2
   5-Formyltetrahydrofolate + ATP → ADP + 5,10-Methenyltetrahydrofolate + Phosphate  (cytosol)
   Genes: BARVI_RS02125 [WP_025277645_1]

Genes: BARVI_RS08975, WP_025278225.1, BARVI_RS02125, folD, WP_025277693.1, folK, glyA

Subsystem: Folate Metabolism